# Cationic antimicrobial peptide (CAMP) resistance - Cupriavidus sp. EM10
KEGG pathway cupe01503
Organism: Cupriavidus sp. EM10 (Prokaryotes > Bacteria > Betaproteobacteria > Cupriavidus)
Genes are placed on KEGG's reference pathway by orthology. The organism may not use every step.
Only part of this genome's gene assignments is listed here.
Class: Human Diseases > Drug resistance: antimicrobial

Interactions and regulation (reference wiring, genes placed by orthology)
  Key: -> activation, -| inhibition, => induced expression, =| repressed expression, --- binding, -+- dissociation, ..> indirect effect, -/- lost interaction, ... state change.
  lpxA -> KDO2-lipid A

Genes
  lpxA (KLP38_08935): UDP-N-acetylglucosamine acyltransferase [K00677; EC 2.3.1.129]
  KLP38_17820: 4-deoxy-4-formamido-L-arabinose-phosphoundecaprenol deformylase [K13014; EC 3.5.1.-]
